One subsystem of SRR9205940.asm1 (Gibbons-Lab/2021_microbiome_course_data), a genome-scale metabolic model of an organism or community that the file does not name: 38 reactions and 13 genes.
The model file names no subsystems; reactions are grouped by the subsystem or pathway that their identifiers have in BiGG, VMH, KEGG or MetaCyc, so a group may be only a fragment of its pathway.

1. Acyl-CoA dehydrogenase (hexanoyl-CoA), EC 1.3.99.3
   FAD + Hexanoyl-CoA (n-C6:0CoA) <=> FADH2 + Trans-Hex-2-enoyl-CoA  (cytosol)
   Genes: k141_21_18

2. 3-hydroxyacyl-CoA dehydratase (3-hydroxyhexanoyl-CoA), EC 4.2.1.17, 4.2.1.74
   (S)-3-Hydroxyhexanoyl-CoA <=> H2O + Trans-Hex-2-enoyl-CoA  (cytosol)
   Genes: k141_69_133

3. Acyl-CoA dehydrogenase (octanoyl-CoA), EC 1.3.3.6, 1.3.8.7, 1.3.8.8, 1.3.99.-, 1.3.99.3
   FAD + Octanoyl-CoA (n-C8:0CoA) <=> FADH2 + Trans-Oct-2-enoyl-CoA  (cytosol)
   Genes: k141_21_18

4. 3-hydroxyacyl-CoA dehydratase (3-hydroxyoctanoyl-CoA), EC 4.2.1.17, 4.2.1.74
   (S)-3-Hydroxyoctanoyl-CoA <=> H2O + Trans-Oct-2-enoyl-CoA  (cytosol)
   Genes: k141_69_133

5. Acyl-CoA dehydrogenase (decanoyl-CoA), EC 1.3.99.3
   Decanoyl-CoA (n-C10:0CoA) + FAD <=> Trans-Dec-2-enoyl-CoA + FADH2  (cytosol)
   Genes: k141_21_18

6. 3-hydroxyacyl-CoA dehydratase (3-hydroxydecanoyl-CoA), EC 4.2.1.17, 4.2.1.74
   (S)-3-Hydroxydecanoyl-CoA <=> Trans-Dec-2-enoyl-CoA + H2O  (cytosol)
   Genes: k141_69_133

7. Acyl-CoA dehydrogenase (dodecanoyl-CoA), EC 1.3.3.6, 1.3.8.7, 1.3.8.8, 1.3.99.-, 1.3.99.3
   Dodecanoyl-CoA (n-C12:0CoA) + FAD <=> Trans-Dodec-2-enoyl-CoA + FADH2  (cytosol)
   Genes: k141_21_18

8. 3-hydroxyacyl-CoA dehydratase (3-hydroxydodecanoyl-CoA), EC 4.2.1.17, 4.2.1.74
   (S)-3-Hydroxydodecanoyl-CoA <=> Trans-Dodec-2-enoyl-CoA + H2O  (cytosol)
   Genes: k141_69_133

9. Acyl-CoA dehydrogenase (tetradecanoyl-CoA), EC 1.3.3.6, 1.3.8.7, 1.3.8.8, 1.3.8.9, 1.3.99.-, 1.3.99.3
   FAD + Tetradecanoyl-CoA (n-C14:0CoA) <=> FADH2 + Trans-Tetradec-2-enoyl-CoA  (cytosol)
   Genes: k141_21_18

10. 3-cis-2-trans-enoyl-CoA isomerase, EC 5.3.3.8
   Tetradecenoyl-CoA (n-C14:1CoA) <=> Trans-Tetradec-2-enoyl-CoA  (cytosol)
   Genes: k141_69_133

11. 3-hydroxyacyl-CoA dehydratase (3-hydroxytetradecanoyl-CoA), EC 4.2.1.17, 4.2.1.74
   (S)-3-Hydroxytetradecanoyl-CoA <=> H2O + Trans-Tetradec-2-enoyl-CoA  (cytosol)
   Genes: k141_69_133

12. Acyl-CoA dehydrogenase (octadecanoyl-CoA)
   FAD + Stearoyl-CoA (n-C18:0CoA) <=> FADH2 + Trans-Octadec-2-enoyl-CoA  (cytosol)
   Genes: k141_21_18

13. 3-cis-2-trans-enoyl-CoA isomerase, EC 5.3.3.8
   Octadecenoyl-CoA (n-C18:1CoA) <=> Trans-Octadec-2-enoyl-CoA  (cytosol)
   Genes: k141_69_133

14. 3-hydroxyacyl-CoA dehydratase (3-hydroxyoctadecanoyl-CoA), EC 4.2.1.134, 4.2.1.17
   (S)-3-Hydroxyoctadecanoyl-CoA <=> H2O + Trans-Octadec-2-enoyl-CoA  (cytosol)
   Genes: k141_69_133

15. 3-cis-2-trans-enoyl-CoA isomerase, EC 5.3.3.8
   Hexadecenoyl-CoA (n-C16:1CoA) <=> Trans-Hexadec-2-enoyl-CoA  (cytosol)
   Genes: k141_69_133

16. Acyl-CoA dehydrogenase (hexadecanoyl-CoA), EC 1.3.3.6, 1.3.8.7, 1.3.8.8, 1.3.8.9, 1.3.99.-, 1.3.99.3
   FAD + Palmitoyl-CoA (n-C16:0CoA) <=> FADH2 + Trans-Hexadec-2-enoyl-CoA  (cytosol)
   Genes: k141_21_18

17. 3-hydroxyacyl-CoA dehydratase (3-hydroxyhexadecanoyl-CoA), EC 4.2.1.17, 4.2.1.74
   (S)-3-Hydroxyhexadecanoyl-CoA <=> H2O + Trans-Hexadec-2-enoyl-CoA  (cytosol)
   Genes: k141_69_133

18. 3-hydroxyacyl-CoA dehydrogenase (3-oxohexanoyl-CoA), EC 1.1.1.211, 1.1.1.35
   (S)-3-Hydroxyhexanoyl-CoA + NAD+ => 3-Oxohexanoyl-CoA + H+ + NADH  (cytosol)
   Genes: k141_16_24

19. Acetyl-CoA C-acyltransferase (butanoyl-CoA) (r), EC 2.3.1.16, 2.3.1.9
   Acetyl-CoA + Butanoyl-CoA <=> 3-Oxohexanoyl-CoA + CoA  (cytosol)

20. 3-hydroxyacyl-CoA dehydrogenase (3-oxooctanoyl-CoA), EC 1.1.1.211, 1.1.1.35
   (S)-3-Hydroxyoctanoyl-CoA + NAD+ => 3-Oxooctanoyl-CoA + H+ + NADH  (cytosol)
   Genes: k141_16_24

21. 3-hydroxyacyl-CoA dehydrogenase (3-oxodecanoyl-CoA), EC 1.1.1.211, 1.1.1.35
   (S)-3-Hydroxydecanoyl-CoA + NAD+ => 3-Oxodecanoyl-CoA + H+ + NADH  (cytosol)
   Genes: k141_16_24

22. Acetyl-CoA C-acyltransferase (octanoyl-CoA) (r), EC 2.3.1.16, 2.3.1.9
   Acetyl-CoA + Octanoyl-CoA (n-C8:0CoA) <=> 3-Oxodecanoyl-CoA + CoA  (cytosol)

23. 3-hydroxyacyl-CoA dehydrogenase (3-oxododecanoyl-CoA), EC 1.1.1.211, 1.1.1.35
   (S)-3-Hydroxydodecanoyl-CoA + NAD+ => 3-Oxododecanoyl-CoA + H+ + NADH  (cytosol)
   Genes: k141_16_24

24. 3-hydroxyacyl-CoA dehydrogenase (3-oxotetradecanoyl-CoA), EC 1.1.1.211, 1.1.1.35
   (S)-3-Hydroxytetradecanoyl-CoA + NAD+ => 3-Oxotetradecanoyl-CoA + H+ + NADH  (cytosol)
   Genes: k141_16_24

25. 3-hydroxyacyl-CoA dehydrogenase (3-oxohexadecanoyl-CoA), EC 1.1.1.211, 1.1.1.35
   (S)-3-Hydroxyhexadecanoyl-CoA + NAD+ => 3-Oxohexadecanoyl-CoA + H+ + NADH  (cytosol)
   Genes: k141_16_24

26. Acetyl-CoA C-acyltransferase (tetradecanoyl-CoA) (r), EC 2.3.1.155, 2.3.1.16, 2.3.1.9
   Acetyl-CoA + Tetradecanoyl-CoA (n-C14:0CoA) <=> 3-Oxohexadecanoyl-CoA + CoA  (cytosol)

27. 3-hydroxyacyl-CoA dehydrogenase (3-oxooctadecanoyl-CoA), EC 1.1.1.35
   (S)-3-Hydroxyoctadecanoyl-CoA + NAD+ => 3-Oxooctadecanoyl-CoA + H+ + NADH  (cytosol)
   Genes: k141_69_133

28. Acetyl-CoA acyltransferase (hexadecanoyl-CoA), (r)
   3-Oxooctadecanoyl-CoA + CoA <=> Acetyl-CoA + Palmitoyl-CoA (n-C16:0CoA)  (cytosol)

29. Acetyl-CoA carboxylase, EC 6.4.1.2
   Acetyl-CoA + ATP + Bicarbonate => ADP + H+ + Malonyl CoA + Phosphate  (cytosol)
   Genes: k141_20_17 or k141_56_2 or k141_56_4 or k141_82_45 or k141_82_47 or (k141_56_2 and k141_56_4) or (k141_56_2 and k141_82_47) or (k141_56_2 and k141_56_4 and k141_82_47)

30. Malonyl-CoA-ACP transacylase, EC 2.3.1.-, 2.3.1.0, 2.3.1.39, 2.3.1.85, 2.3.1.86
   Acyl carrier protein + Malonyl CoA <=> CoA + Malonyl-[acyl-carrier protein]  (cytosol)
   Genes: k141_40_48 or (k141_40_48 and k141_83_98)

31. Acetyl-CoA C-acyltransferase (3-oxovaleryl-CoA)
   Acetyl-CoA + Propanoyl-CoA <=> 3-Ocopentanoyl-CoA + CoA  (cytosol)

32. 3-hydroxyacyl-CoA dehydrogenase (3-hydroxyacyl-CoA dehydrogenase (3-oxovaleryl-CoA))
   3-Ocopentanoyl-CoA + H+ + NADH <=> 3-Hydroxypentoyl-CoA + NAD+  (cytosol)
   Genes: k141_16_24

33. 3-hydroxyacyl-CoA dehydratase (3-hydroxypentanoyl-CoA)
   3-Hydroxypentoyl-CoA <=> H2O + Pent-2-enoyl-CoA  (cytosol)
   Genes: k141_69_133

34. Acyl-CoA dehydrogenase (butanoyl-CoA), EC 1.3.3.6, 1.3.8.1, 1.3.8.7, 1.3.99.-, 1.3.99.3
   Butanoyl-CoA + FAD => Crotonoyl-CoA + FADH2  (cytosol)
   Genes: k141_21_18

35. Acyl-CoA dehydrogenase (butanoyl-CoA)
   Crotonoyl-CoA + FADH2 => Butanoyl-CoA + FAD  (cytosol)
   Genes: k141_21_16 or k141_21_17 or k141_21_18

36. 3-hydroxyacyl-CoA dehydratase (3-hydroxybutanoyl-CoA), EC 4.2.1.150, 4.2.1.17, 4.2.1.55
   (S)-3-Hydroxybutanoyl-CoA <=> Crotonoyl-CoA + H2O  (cytosol)
   Genes: k141_69_133

37. 3-hydroxyacyl-CoA dehydrogenase (acetoacetyl-CoA), EC 1.1.1.35
   Acetoacetyl-CoA + H+ + NADH <=> (S)-3-Hydroxybutanoyl-CoA + NAD+  (cytosol)
   Genes: k141_89_12

38. 3-hydroxyacyl-CoA dehydrogenase (acetoacetyl-CoA), EC 1.1.1.35
   (S)-3-Hydroxybutanoyl-CoA + NAD+ => Acetoacetyl-CoA + H+ + NADH  (cytosol)
   Genes: k141_16_24

Genes: k141_20_17, k141_56_2, k141_56_4, k141_82_45, k141_82_47, k141_21_18, k141_21_16, k141_21_17, k141_69_133, k141_89_12, k141_16_24, k141_40_48, k141_83_98

Subsystem: Membrane Lipid Metabolism